One subsystem of Andres (Talon-Jost/SynCom), a genome-scale metabolic model of an organism or community that the file does not name: 5 reactions and 2 genes.

reaction | equation | compartment | EC | gene rule | PMID
D-Glutamine amidohydrolase | H2O + D-Glutamine -> NH3 + D-Glutamate | cytosol | 3.5.1.38, 3.5.1.2 | gnl_DSMZ_unitig_0_quiver_consensus_440265_440888 | -
glutamine synthetase, putative | NH3 + ATP + Undecaprenyl-diphospho-N-acetylmuramoyl-(N-acetylglucosamine)-L-alanyl-D-glutamyl-L-lysyl-D-alanyl-D-alanine -> Phosphate + H+ + ADP + Undecaprenyl-diphospho-N-acetylmuramoyl-(N-acetylglucosamine)-L-alanyl-D-glutaminyl-L-lysyl-D-alanyl-D-alanine | cytosol | 6.3.1.2 | gnl_DSMZ_unitig_0_quiver_consensus_458479_457076 | -
glutamine synthetase, putative | NH3 + ATP + Undecaprenyl-diphospho-N-acetylmuramoyl--N-acetylglucosamine-L-ala-D-glu-meso-2-6-diaminopimeloyl-D-ala-D-ala -> Phosphate + H+ + ADP + Undecaprenyl-diphospho-N-acetylmuramoyl-(N-acetylglucosamine)-L-alanyl-D-glutaminyl-meso-2,6-diaminopimeloyl-D-alanyl-D-alanine | cytosol | 6.3.1.2 | gnl_DSMZ_unitig_0_quiver_consensus_458479_457076 | -
L-Glutamate:ammonia ligase (ADP-forming) | NH3 + ATP + L-Glutamate -> Phosphate + H+ + ADP + L-Glutamine | cytosol | 6.3.1.2 | gnl_DSMZ_unitig_0_quiver_consensus_458479_457076 | -
L-Glutamine amidohydrolase | H2O + L-Glutamine -> NH3 + L-Glutamate | cytosol | 3.5.1.38, 3.5.1.2 | gnl_DSMZ_unitig_0_quiver_consensus_440265_440888 | -

Genes: gnl_DSMZ_unitig_0_quiver_consensus_458479_457076, gnl_DSMZ_unitig_0_quiver_consensus_440265_440888

Subsystem: ammonia assimilation cycle III